Cardiolipin Biosynthesis CL(16:0/18:1(9Z)/18:1(9Z)/20:1(11Z)) (SMP0098464, PW099487)

Organism: Drosophila melanogaster
Category: Metabolite Pathway / Metabolic

Summary
Cardiolipin (CL) is an important component of the inner mitochondrial membrane where it constitutes about 20% of the total lipid composition. It is essential for the optimal function of numerous enzymes that are involved in mitochondrial energy metabolism (Wikipedia). Cardiolipin biosynthesis occurs mainly in the mitochondria, but there also exists an alternative synthesis route for CDP-diacylglycerol that takes place in the endoplasmic reticulum. This second route may supplement this pathway. All membrane-localized enzymes are coloured dark green in the image. First, dihydroxyacetone phosphate (or glycerone phosphate) from glycolysis is used by the cytosolic enzyme glycerol-3-phosphate dehydrogenase [NAD(+)] to synthesize sn-glycerol 3-phosphate. Second, the mitochondrial outer membrane enzyme glycerol-3-phosphate acyltransferase esterifies an acyl-group to the sn-1 position of sn-glycerol 3-phosphate to form 1-acyl-sn-glycerol 3-phosphate (lysophosphatidic acid or LPA). Third, the enzyme 1-acyl-sn-glycerol-3-phosphate acyltransferase converts LPA into phosphatidic acid (PA or 1,2-diacyl-sn-glycerol 3-phosphate) by esterifying an acyl-group to the sn-2 position of the glycerol backbone. PA is then transferred to the inner mitochondrial membrane to continue cardiolipin synthesis. Fourth, magnesium-dependent phosphatidate cytidylyltransferase catalyzes the conversion of PA into CDP-diacylglycerol. Fifth, CDP-diacylglycerol--glycerol-3-phosphate 3-phosphatidyltransferase synthesizes phosphatidylglycerophosphate (PGP). Sixth, phosphatidylglycerophosphatase and protein-tyrosine phosphatase dephosphorylates PGP to form phosphatidylglycerol (PG). Last, cardiolipin synthase catalyzes the synthesis of cardiolipin by transferring a phosphatidyl group from a second CDP-diacylglycerol to PG. It requires a divalent metal cation cofactor.

Reactions and transport
1. NADH + Dihydroxyacetone phosphate + Hydrogen Ion => NAD + Glycerol 3-phosphate; catalyst: Glycerol-3-phosphate dehydrogenase [NAD(+)], cytoplasmic (Gpdh)
2. Palmityl-CoA + Glycerol 3-phosphate => Coenzyme A + LPA(16:0/0:0); catalyst: BcDNA.GH07066 (mino)
3. Oleoyl-CoA + LPA(16:0/0:0) => Coenzyme A + PA(16:0/18:1(9Z)); catalyst: 1-acyl-sn-glycerol-3-phosphate acyltransferase (Agpat1)
4. Transport: PA(16:0/18:1(9Z)) [Mitochondrial Outer Membrane] => PA(16:0/18:1(9Z)) [Mitochondrial Inner Membrane]
5. PA(16:0/18:1(9Z)) + Cytidine triphosphate => CDP-DG(16:0/18:1(9Z)) + Pyrophosphate; catalyst: Phosphatidate cytidylyltransferase (CdsA-RA); EC 2.7.7.41
6. CDP-DG(16:0/18:1(9Z)) + Glycerol 3-phosphate => Cytidine monophosphate + PGP(16:0/18:1(9Z)); catalyst: CDP-diacylglycerol--glycerol-3-phosphate 3-phosphatidyltransferase (PL D); EC 2.7.8.5
7. Water + PGP(16:0/18:1(9Z)) => PG(16:0/18:1(9Z)) + Phosphate; catalyst: Phosphatidylglycerophosphatase and protein-tyrosine phosphatase 1 (PTPMT1)
8. CDP-DG(18:1(9Z)/20:1(11Z)) + PG(16:0/18:1(9Z)) => Cytidine monophosphate + CL(16:0/18:1(9Z)/18:1(9Z)/20:1(11Z)); catalyst: Probable cardiolipin synthase (CMP-forming) (CLS)

Linked pathways
Glycolysis via Dihydroxyacetone phosphate

Proteins
Phosphatidate cytidylyltransferase (CdsA-RA, B6IDT4); BcDNA.GH07066 (mino, Q9Y137); 1-acyl-sn-glycerol-3-phosphate acyltransferase (Agpat1, Q9VYJ4); Glycerol-3-phosphate dehydrogenase [NAD(+)], cytoplasmic (Gpdh, Q9VML0); CDP-diacylglycerol--glycerol-3-phosphate 3-phosphatidyltransferase (PL D, Q9VE36); Phosphatidylglycerophosphatase and protein-tyrosine phosphatase 1 (PTPMT1, Q9VCI6); Probable cardiolipin synthase (CMP-forming) (CLS, Q9VBN4)

Metabolites
CDP-DG(16:0/18:1(9Z)); CDP-DG(18:1(9Z)/20:1(11Z)); CL(16:0/18:1(9Z)/18:1(9Z)/20:1(11Z)); Coenzyme A; Cytidine monophosphate; Cytidine triphosphate; Dihydroxyacetone phosphate; Glycerol 3-phosphate; Hydrogen Ion; LPA(16:0/0:0); NAD; NADH; Oleoyl-CoA; PA(16:0/18:1(9Z)); PG(16:0/18:1(9Z)); PGP(16:0/18:1(9Z)); Palmityl-CoA; Phosphate; Pyrophosphate; Water

References
PMID 21676256, PMID 22409430, PMID 21985965, PMID 10731132, PMID 12537568, PMID 12537572